B_producta (DriesClose/Validation-PaRMMoSaHN): L-glutamine biosynthesis I
Organism: an organism or community that the file does not name
3 reactions and 2 genes.

reaction | equation | compartment | EC | gene rule | PMID
rxn00187_c0: L-Glutamate:ammonia ligase (ADP-forming) | NH3 + ATP + L-Glutamate => Phosphate + H+ + ADP + L-Glutamine | cytosol | 6.3.1.2 | OCPOBL_16920 or OCPOBL_18755 | -
rxn31278_c0: glutamine synthetase, putative | NH3 + ATP + Undecaprenyl-diphospho-N-acetylmuramoyl-(N-acetylglucosamine)-L-alanyl-D-glutamyl-L-lysyl-D-alanyl-D-alanine => Phosphate + H+ + ADP + Undecaprenyl-diphospho-N-acetylmuramoyl-(N-acetylglucosamine)-L-alanyl-D-glutaminyl-L-lysyl-D-alanyl-D-alanine | cytosol | 6.3.1.2 | OCPOBL_16920 or OCPOBL_18755 | -
rxn31279_c0: glutamine synthetase, putative | NH3 + ATP + Undecaprenyl-diphospho-N-acetylmuramoyl--N-acetylglucosamine-L-ala-D-glu-meso-2-6-diaminopimeloyl-D-ala-D-ala => Phosphate + H+ + ADP + Undecaprenyl-diphospho-N-acetylmuramoyl-(N-acetylglucosamine)-L-alanyl-D-glutaminyl-meso-2,6-diaminopimeloyl-D-alanyl-D-alanine | cytosol | 6.3.1.2 | OCPOBL_16920 or OCPOBL_18755 | -

Genes: OCPOBL_16920, OCPOBL_18755